# Carbon fixation in photosynthetic organisms - Streptococcus pyogenes Alab49 (serotype M53)
KEGG pathway stz00710
Organism: Streptococcus pyogenes Alab49 (serotype M53) (Prokaryotes > Bacteria > Bacilli > Streptococcus)
Derived from the reference map by orthology, which does not show that the pathway is active here.
Class: Metabolism > Energy metabolism

[Reductive pentose phosphate cycle (Calvin cycle) (module M00165, partly present)]
(1) CO2 + D-Ribulose 1,5-bisphosphate => 3-Phospho-D-glycerate. Reaction R00024. No gene is listed for this step.
(2) 3-Phospho-D-glycerate => 3-Phospho-D-glyceroyl phosphate. ATP + 3-Phospho-D-glycerate <=> ADP + 3-Phospho-D-glyceroyl phosphate (R01512, EC 2.7.2.3). Catalysed by phosphoglycerate kinase: pgk (SPYALAB49_001589).
(3) 3-Phospho-D-glyceroyl phosphate => D-Glyceraldehyde 3-phosphate. D-Glyceraldehyde 3-phosphate + Orthophosphate + NAD+ <=> 3-Phospho-D-glyceroyl phosphate + NADH + H+ (R01061, EC 1.2.1.12). Catalysed by glyceraldehyde 3-phosphate dehydrogenase (phosphorylating): gap (SPYALAB49_000266).
(4) D-Glyceraldehyde 3-phosphate <=> Glycerone phosphate (R01015, EC 5.3.1.1). Catalysed by triosephosphate isomerase (TIM): tpiA (SPYALAB49_000540).
(5) D-Glyceraldehyde 3-phosphate + Glycerone phosphate => D-Fructose 1,6-bisphosphate. D-Fructose 1,6-bisphosphate <=> Glycerone phosphate + D-Glyceraldehyde 3-phosphate (R01068, EC 4.1.2.13). Catalysed by fructose-bisphosphate aldolase, class II: fba (SPYALAB49_001595).
(6) D-Fructose 1,6-bisphosphate => D-Fructose 6-phosphate. Reaction R00762. No gene is listed for this step.
(7) D-Fructose 6-phosphate + D-Glyceraldehyde 3-phosphate <=> D-Erythrose 4-phosphate + D-Xylulose 5-phosphate (R01067, EC 2.2.1.1). Catalysed by transketolase: tkt (SPYALAB49_001418).
(8) D-Erythrose 4-phosphate + Glycerone phosphate => Sedoheptulose 1,7-bisphosphate. Sedoheptulose 1,7-bisphosphate <=> Glycerone phosphate + D-Erythrose 4-phosphate (R01829, EC 4.1.2.13). Catalysed by fructose-bisphosphate aldolase, class II: fba.
(9) From the product of step 7: D-Erythrose 4-phosphate + D-Fructose 6-phosphate => Sedoheptulose 7-phosphate + D-Glyceraldehyde 3-phosphate. Sedoheptulose 7-phosphate + D-Glyceraldehyde 3-phosphate <=> D-Erythrose 4-phosphate + D-Fructose 6-phosphate (R08575, EC 2.2.1.2). Catalysed by transaldolase: talC (SPYALAB49_001419), SPYALAB49_001649.
(10) From the product of step 8: Sedoheptulose 1,7-bisphosphate => Sedoheptulose 7-phosphate. Reaction R01845. No gene is listed for this step.
(11) Sedoheptulose 7-phosphate + D-Glyceraldehyde 3-phosphate <=> D-Ribose 5-phosphate + D-Xylulose 5-phosphate (R01641, EC 2.2.1.1). Catalysed by transketolase: tkt.
(12) D-Ribose 5-phosphate <=> D-Ribulose 5-phosphate (R01056, EC 5.3.1.6). Catalysed by ribose 5-phosphate isomerase A: rpiA (SPYALAB49_000721).
(13) From the product of step 11: D-Xylulose 5-phosphate => D-Ribulose 5-phosphate. D-Ribulose 5-phosphate <=> D-Xylulose 5-phosphate (R01529, EC 5.1.3.1). Catalysed by ribulose-phosphate 3-epimerase: rpe (SPYALAB49_000257).
(14) D-Ribulose 5-phosphate => D-Ribulose 1,5-bisphosphate. Reaction R01523. No gene is listed for this step.

[Further reactions]
  Phosphoenolpyruvate => Oxaloacetate. Orthophosphate + Oxaloacetate <=> H2O + Phosphoenolpyruvate + CO2 (R00345, EC 4.1.1.31). Catalysed by phosphoenolpyruvate carboxylase: SPYALAB49_000536.
